AGORA2 Escherichia coli O104 H4 str C227 11: Transport, periplasmatic (part 1 of 6)
Organism: Escherichia coli O104 H4 str C227 11
1156 reactions.

- 1,5-Diaminopentane [extracellular space] <=> 1,5-Diaminopentane [periplasm]. 1,5-Diaminopentane diffusion extracellular to periplasm, no gene assigned.
- 1,5-Diaminopentane [cytosol] + H+ [periplasm] + L-lysine [periplasm] <=> 1,5-Diaminopentane [periplasm] + H+ [cytosol] + L-lysine [cytosol]. Lysine/Cadaverine antiporter, periplasmatic, no gene assigned.
- H+ [periplasm] + L-lysine [periplasm] <=> H+ [cytosol] + L-lysine [cytosol]. L-lysine reversible transport via proton symport, periplasmatic, no gene assigned.
- H+ [periplasm] + L-lysine [cytosol] => H+ [cytosol] + L-lysine [periplasm]. L-lysine transport out via proton antiport (cytoplasm to extracellular), periplasmatic, no gene assigned.
- L-lysine [extracellular space] <=> L-lysine [periplasm]. L-lysine diffusion extracellular to periplasm, no gene assigned.
- 1,5-Diaminopentane [cytosol] => 1,5-Diaminopentane [periplasm]. 1,5-Diaminopentane (cadaverine) export, periplasmatic, no gene assigned.
- 1-hydroxy S-ibuprofen-glucuronide [extracellular space] <=> 1-hydroxy S-ibuprofen-glucuronide [periplasm]. 1-hydroxy S-ibuprofen-glucuronide diffusion extracellular to periplasm, no gene assigned.
- 1-hydroxy S-ibuprofen-glucuronide [periplasm] + H+ [periplasm] => 1-hydroxy S-ibuprofen-glucuronide [cytosol] + H+ [cytosol]. Glucuronate transport in via proton symport (in),1-hydroxy S-ibuprofen-glucuronide, periplasmatic, no gene assigned.
- 1-hydroxy S-ibuprofen [cytosol] => 1-hydroxy S-ibuprofen [periplasm]. beta-glucuronidase reaction product export,1-hydroxy S-ibuprofen, periplasmatic, no gene assigned.
- 1-hydroxy S-ibuprofen [extracellular space] <=> 1-hydroxy S-ibuprofen [periplasm]. 1-hydroxy S-ibuprofen diffusion extracellular to periplasm, no gene assigned.
- 1-OH-midazolam-glucuronide [extracellular space] <=> 1-OH-midazolam-glucuronide [periplasm]. 1-OH-midazolam-glucuronide diffusion extracellular to periplasm, no gene assigned.
- 1-OH-midazolam-glucuronide [periplasm] + H+ [periplasm] => 1-OH-midazolam-glucuronide [cytosol] + H+ [cytosol]. Glucuronate transport in via proton symport 1-OH-midazolam-glucuronide, periplasmatic, no gene assigned.
- 1-OH-midazolam [cytosol] => 1-OH-midazolam [periplasm]. beta-glucuronidase reaction product export 1-OH-midazolam, periplasmatic, no gene assigned.
- 1-OH-midazolam [extracellular space] <=> 1-OH-midazolam [periplasm]. 1-OH-midazolam diffusion extracellular to periplasm, no gene assigned.
- 2-Dehydro-3-deoxy-D-gluconate [extracellular space] <=> 2-Dehydro-3-deoxy-D-gluconate [periplasm]. 2-Dehydro-3-deoxy-D-gluconate diffusion extracellular to periplasm, no gene assigned.
- 2-Dehydro-3-deoxy-D-gluconate [periplasm] + H+ [periplasm] <=> 2-Dehydro-3-deoxy-D-gluconate [cytosol] + H+ [cytosol]. 2-dehydro-3-deoxy-D-gluconate transport via proton symport, reversible, periplasmatic, no gene assigned.
- 2-Demethylmenaquinone 8 [extracellular space] <=> 2-Demethylmenaquinone 8 [periplasm]. 2-Demethylmenaquinone 8 diffusion extracellular to periplasm, no gene assigned.
- 2-Demethylmenaquinone 8 [periplasm] + ATP [cytosol] + H2O [cytosol] => 2-Demethylmenaquinone 8 [cytosol] + ADP [cytosol] + H+ [cytosol] + phosphate [cytosol]. 2-Demethylmenaquinone 8 uptake via ABC transporter, periplasmatic, no gene assigned.
- 2-hydroxy-atorvastatin-acyl-glucuronide [extracellular space] <=> 2-hydroxy-atorvastatin-acyl-glucuronide [periplasm]. 2-hydroxy-atorvastatin-acyl-glucuronide diffusion extracellular to periplasm, no gene assigned.
- 2-hydroxy-atorvastatin-acyl-glucuronide [periplasm] + H+ [periplasm] => 2-hydroxy-atorvastatin-acyl-glucuronide [cytosol] + H+ [cytosol]. Glucuronate transport in via proton symport 2-hydroxy-atorvastatin-acyl-glucuronide, periplasmatic, no gene assigned.
- 2-hydroxy-atorvastatin-acid / ortho-hydroxy-atorvastatin acid [cytosol] => 2-hydroxy-atorvastatin-acid / ortho-hydroxy-atorvastatin acid [periplasm]. beta-glucuronidase reaction product export 2-hydroxy-atorvastatin-acid / ortho-hydroxy-atorvastatin acid, periplasmatic, no gene assigned.
- 2-hydroxy-atorvastatin-acid / ortho-hydroxy-atorvastatin acid [extracellular space] <=> 2-hydroxy-atorvastatin-acid / ortho-hydroxy-atorvastatin acid [periplasm]. 2-hydroxy-atorvastatin-acid / ortho-hydroxy-atorvastatin acid diffusion extracellular to periplasm, no gene assigned.
- 2-hydroxy-atorvastatin-lactone-glucuronide [extracellular space] <=> 2-hydroxy-atorvastatin-lactone-glucuronide [periplasm]. 2-hydroxy-atorvastatin-lactone-glucuronide diffusion extracellular to periplasm, no gene assigned.
- 2-hydroxy-atorvastatin-lactone-glucuronide [periplasm] + H+ [periplasm] => 2-hydroxy-atorvastatin-lactone-glucuronide [cytosol] + H+ [cytosol]. Glucuronate transport in via proton symport 2-hydroxy-atorvastatin-lactone-glucuronide, periplasmatic, no gene assigned.
- 2-hydroxy-atorvastatin-lactone / ortho-hydroxy-atorvastatin lactone [cytosol] => 2-hydroxy-atorvastatin-lactone / ortho-hydroxy-atorvastatin lactone [periplasm]. beta-glucuronidase reaction product export 2-hydroxy-atorvastatin-lactone / ortho-hydroxy-atorvastatin lactone, periplasmatic, no gene assigned.
- 2-hydroxy-atorvastatin-lactone / ortho-hydroxy-atorvastatin lactone [extracellular space] <=> 2-hydroxy-atorvastatin-lactone / ortho-hydroxy-atorvastatin lactone [periplasm]. 2-hydroxy-atorvastatin-lactone / ortho-hydroxy-atorvastatin lactone diffusion extracellular to periplasm, no gene assigned.
- 2-hydroxy S-ibuprofen-glucuronide [extracellular space] <=> 2-hydroxy S-ibuprofen-glucuronide [periplasm]. 2-hydroxy S-ibuprofen-glucuronide diffusion extracellular to periplasm, no gene assigned.
- 2-hydroxy S-ibuprofen-glucuronide [periplasm] + H+ [periplasm] => 2-hydroxy S-ibuprofen-glucuronide [cytosol] + H+ [cytosol]. Glucuronate transport in via proton symport (in),2-hydroxy S-ibuprofen-glucuronide, periplasmatic, no gene assigned.
- 2-hydroxy-S-ibuprofen [cytosol] => 2-hydroxy-S-ibuprofen [periplasm]. beta-glucuronidase reaction product export,2-hydroxy-S-ibuprofen, periplasmatic, no gene assigned.
- 2-hydroxy-S-ibuprofen [extracellular space] <=> 2-hydroxy-S-ibuprofen [periplasm]. 2-hydroxy-S-ibuprofen diffusion extracellular to periplasm, no gene assigned.
- 2-Oxobutanoate [extracellular space] <=> 2-Oxobutanoate [periplasm]. 2-Oxobutanoate diffusion extracellular to periplasm, no gene assigned.
- 2-Oxobutanoate [periplasm] + H+ [periplasm] <=> 2-Oxobutanoate [cytosol] + H+ [cytosol]. 2-Oxobutanoate transport via proton symport, reversible, periplasmatic, no gene assigned.
- 2-Hydroxy Carbamazepine Glucuronide [extracellular space] <=> 2-Hydroxy Carbamazepine Glucuronide [periplasm]. 2-Hydroxy Carbamazepine Glucuronide diffusion extracellular to periplasm, no gene assigned.
- 2-Hydroxy Carbamazepine Glucuronide [periplasm] + H+ [periplasm] => 2-Hydroxy Carbamazepine Glucuronide [cytosol] + H+ [cytosol]. Glucuronate transport in via proton symport 2-Hydroxy Carbamazepine Glucuronide, periplasmatic, no gene assigned.
- 2-Hydroxycarbamazepine [cytosol] => 2-Hydroxycarbamazepine [periplasm]. beta-glucuronidase reaction product export 2-Hydroxycarbamazepine, periplasmatic, no gene assigned.
- 2-Hydroxycarbamazepine [extracellular space] <=> 2-Hydroxycarbamazepine [periplasm]. 2-Hydroxycarbamazepine diffusion extracellular to periplasm, no gene assigned.
- 2-Hydroxymetronidazole Glucuronide [extracellular space] <=> 2-Hydroxymetronidazole Glucuronide [periplasm]. 2-Hydroxymetronidazole Glucuronide diffusion extracellular to periplasm, no gene assigned.
- 2-Hydroxymetronidazole Glucuronide [periplasm] + H+ [periplasm] => 2-Hydroxymetronidazole Glucuronide [cytosol] + H+ [cytosol]. Glucuronate transport in via proton symport 2-Hydroxymetronidazole Glucuronide, periplasmatic, no gene assigned.
- 2-Hydroxymetronidazole [cytosol] => 2-Hydroxymetronidazole [periplasm]. beta-glucuronidase reaction product export 2-Hydroxymetronidazole, periplasmatic, no gene assigned.
- 2-Hydroxymetronidazole [extracellular space] <=> 2-Hydroxymetronidazole [periplasm]. 2-Hydroxymetronidazole diffusion extracellular to periplasm, no gene assigned.
- L-dopa [extracellular space] <=> L-dopa [periplasm]. L-dopa diffusion extracellular to periplasm, no gene assigned.
- L-dopa [periplasm] + Dopamine [cytosol] <=> L-dopa [cytosol] + Dopamine [periplasm]. L-Dopa/Dopamine antiport, periplasmatic, no gene assigned.
- Dopamine [extracellular space] <=> Dopamine [periplasm]. Dopamine diffusion extracellular to periplasm, no gene assigned.
- 3-hydroxy S-ibuprofen-glucuronide [extracellular space] <=> 3-hydroxy S-ibuprofen-glucuronide [periplasm]. 3-hydroxy S-ibuprofen-glucuronide diffusion extracellular to periplasm, no gene assigned.
- 3-hydroxy S-ibuprofen-glucuronide [periplasm] + H+ [periplasm] => 3-hydroxy S-ibuprofen-glucuronide [cytosol] + H+ [cytosol]. Glucuronate transport in via proton symport (in),3-hydroxy S-ibuprofen-glucuronide, periplasmatic, no gene assigned.
- 3-hydroxy S-ibuprofen [cytosol] => 3-hydroxy S-ibuprofen [periplasm]. beta-glucuronidase reaction product export,3-hydroxy S-ibuprofen, periplasmatic, no gene assigned.
- 3-hydroxy S-ibuprofen [extracellular space] <=> 3-hydroxy S-ibuprofen [periplasm]. 3-hydroxy S-ibuprofen diffusion extracellular to periplasm, no gene assigned.
- 3-methoxy-acetaminophen [cytosol] => 3-methoxy-acetaminophen [periplasm]. beta-glucuronidase reaction product export 3-methoxy-acetaminophen, periplasmatic, no gene assigned.
- 3-methoxy-acetaminophen [extracellular space] <=> 3-methoxy-acetaminophen [periplasm]. 3-methoxy-acetaminophen diffusion extracellular to periplasm, no gene assigned.
- 3-Hydroxy Carbamazepine Glucuronide [extracellular space] <=> 3-Hydroxy Carbamazepine Glucuronide [periplasm]. 3-Hydroxy Carbamazepine Glucuronide diffusion extracellular to periplasm, no gene assigned.
- 3-Hydroxy Carbamazepine Glucuronide [periplasm] + H+ [periplasm] => 3-Hydroxy Carbamazepine Glucuronide [cytosol] + H+ [cytosol]. Glucuronate transport in via proton symport 3-Hydroxy Carbamazepine Glucuronide, periplasmatic, no gene assigned.
- 3-Hydroxycarbamazepine [cytosol] => 3-Hydroxycarbamazepine [periplasm]. beta-glucuronidase reaction product export 3-Hydroxycarbamazepine, periplasmatic, no gene assigned.
- 3-Hydroxycarbamazepine [extracellular space] <=> 3-Hydroxycarbamazepine [periplasm]. 3-Hydroxycarbamazepine diffusion extracellular to periplasm, no gene assigned.
- 3-Hydroxydesloratadine Glucuronide [extracellular space] <=> 3-Hydroxydesloratadine Glucuronide [periplasm]. 3-Hydroxydesloratadine Glucuronide diffusion extracellular to periplasm, no gene assigned.
- 3-Hydroxydesloratadine Glucuronide [periplasm] + H+ [periplasm] => 3-Hydroxydesloratadine Glucuronide [cytosol] + H+ [cytosol]. Glucuronate transport in via proton symport 3-Hydroxydesloratadine Glucuronide, periplasmatic, no gene assigned.
- 3-Hydroxydesloratadine [cytosol] => 3-Hydroxydesloratadine [periplasm]. beta-glucuronidase reaction product export 3-Hydroxydesloratadine, periplasmatic, no gene assigned.
- 3-Hydroxydesloratadine [extracellular space] <=> 3-Hydroxydesloratadine [periplasm]. 3-Hydroxydesloratadine diffusion extracellular to periplasm, no gene assigned.
- 3-Hydroxy N-Desethylamiodarone Glucuronide (3-Hydroxy_MDEA_Glc) (M15) [extracellular space] <=> 3-Hydroxy N-Desethylamiodarone Glucuronide (3-Hydroxy_MDEA_Glc) (M15) [periplasm]. 3-Hydroxy N-Desethylamiodarone Glucuronide (3-Hydroxy_MDEA_Glc) (M15) diffusion extracellular to periplasm, no gene assigned.
- 3-Hydroxy N-Desethylamiodarone Glucuronide (3-Hydroxy_MDEA_Glc) (M15) [periplasm] + H+ [periplasm] => 3-Hydroxy N-Desethylamiodarone Glucuronide (3-Hydroxy_MDEA_Glc) (M15) [cytosol] + H+ [cytosol]. Glucuronate transport in via proton symport 3-Hydroxy N-Desethylamiodarone Glucuronide (3-Hydroxy_MDEA_Glc) (M15), periplasmatic, no gene assigned.
- 3-Hydroxy N-Desethylamiodarone (3-Hydroxy_MDEA) (M8) [cytosol] => 3-Hydroxy N-Desethylamiodarone (3-Hydroxy_MDEA) (M8) [periplasm]. beta-glucuronidase reaction product export 3-Hydroxy N-Desethylamiodarone (3-Hydroxy_MDEA) (M8), periplasmatic, no gene assigned.
- 3-Hydroxy N-Desethylamiodarone (3-Hydroxy_MDEA) (M8) [extracellular space] <=> 3-Hydroxy N-Desethylamiodarone (3-Hydroxy_MDEA) (M8) [periplasm]. 3-Hydroxy N-Desethylamiodarone (3-Hydroxy_MDEA) (M8) diffusion extracellular to periplasm, no gene assigned.
- 3-Hydroxymorphinan O-Glucuronide [extracellular space] <=> 3-Hydroxymorphinan O-Glucuronide [periplasm]. 3-Hydroxymorphinan O-Glucuronide diffusion extracellular to periplasm, no gene assigned.
- 3-Hydroxymorphinan O-Glucuronide [periplasm] + H+ [periplasm] => 3-Hydroxymorphinan O-Glucuronide [cytosol] + H+ [cytosol]. Glucuronate transport in via proton symport 3-Hydroxymorphinan O-Glucuronide, periplasmatic, no gene assigned.
- 3-Hydroxymorphinan [cytosol] => 3-Hydroxymorphinan [periplasm]. beta-glucuronidase reaction product export 3-Hydroxymorphinan, periplasmatic, no gene assigned.
- 3-Hydroxymorphinan [extracellular space] <=> 3-Hydroxymorphinan [periplasm]. 3-Hydroxymorphinan diffusion extracellular to periplasm, no gene assigned.
- 4-Aminobutanoate [extracellular space] <=> 4-Aminobutanoate [periplasm]. 4-Aminobutanoate diffusion extracellular to periplasm, no gene assigned.
- 4-Aminobutanoate [periplasm] + H+ [periplasm] => 4-Aminobutanoate [cytosol] + H+ [cytosol]. 4-aminobutyrate reversible transport in via proton symport, irreversible, periplasmatic, no gene assigned.
- 4-Aminobutanoate [cytosol] + L-glutamate [periplasm] <=> 4-Aminobutanoate [periplasm] + L-glutamate [cytosol]. 4-aminobutyrate/glutamate antiport, periplasmatic, no gene assigned.
- 4-Aminobenzoate [extracellular space] <=> 4-Aminobenzoate [periplasm]. 4-Aminobenzoate diffusion extracellular to periplasm, no gene assigned.
- 4-Aminobenzoate [periplasm] + H+ [periplasm] => 4-Aminobenzoate [cytosol] + H+ [cytosol]. 4-aminobenzoic acid transport via proton symport, periplasmatic, no gene assigned.
- 4-Dehydroxytempol 1-O-Glucuronide [extracellular space] <=> 4-Dehydroxytempol 1-O-Glucuronide [periplasm]. 4-Dehydroxytempol 1-O-Glucuronide diffusion extracellular to periplasm, no gene assigned.
- 4-Dehydroxytempol 1-O-Glucuronide [periplasm] + H+ [periplasm] => 4-Dehydroxytempol 1-O-Glucuronide [cytosol] + H+ [cytosol]. Glucuronate transport in via proton symport 4-Dehydroxytempol 1-O-Glucuronide, periplasmatic, no gene assigned.
- 4-Dehydroxytempol [cytosol] => 4-Dehydroxytempol [periplasm]. beta-glucuronidase reaction product export 4-Dehydroxytempol, periplasmatic, no gene assigned.
- 4-Dehydroxytempol [extracellular space] <=> 4-Dehydroxytempol [periplasm]. 4-Dehydroxytempol diffusion extracellular to periplasm, no gene assigned.
- 4-OH-midazolam-glucuronide [extracellular space] <=> 4-OH-midazolam-glucuronide [periplasm]. 4-OH-midazolam-glucuronide diffusion extracellular to periplasm, no gene assigned.
- 4-OH-midazolam-glucuronide [periplasm] + H+ [periplasm] => 4-OH-midazolam-glucuronide [cytosol] + H+ [cytosol]. Glucuronate transport in via proton symport 4-OH-midazolam-glucuronide, periplasmatic, no gene assigned.
- (4-hydroxyphenyl)acetaldehyde [extracellular space] <=> (4-hydroxyphenyl)acetaldehyde [periplasm]. (4-hydroxyphenyl)acetaldehyde diffusion extracellular to periplasm, no gene assigned.
- (4-hydroxyphenyl)acetaldehyde [periplasm] + H+ [periplasm] <=> (4-hydroxyphenyl)acetaldehyde [cytosol] + H+ [cytosol]. (4-hydroxyphenyl)acetaldehyde transport in via proton symport reversible, periplasmatic, no gene assigned.
- 4-OH-midazolam [cytosol] => 4-OH-midazolam [periplasm]. beta-glucuronidase reaction product export 4-OH-midazolam, periplasmatic, no gene assigned.
- 4-OH-midazolam [extracellular space] <=> 4-OH-midazolam [periplasm]. 4-OH-midazolam diffusion extracellular to periplasm, no gene assigned.
- 4-Hydroxydiclofenac Glucuronide [extracellular space] <=> 4-Hydroxydiclofenac Glucuronide [periplasm]. 4-Hydroxydiclofenac Glucuronide diffusion extracellular to periplasm, no gene assigned.
- 4-Hydroxydiclofenac Glucuronide [periplasm] + H+ [periplasm] => 4-Hydroxydiclofenac Glucuronide [cytosol] + H+ [cytosol]. Glucuronate transport in via proton symport 4-Hydroxydiclofenac Glucuronide, periplasmatic, no gene assigned.
- 4-Hydroxydiclofenac [cytosol] => 4-Hydroxydiclofenac [periplasm]. beta-glucuronidase reaction product export 4-Hydroxydiclofenac, periplasmatic, no gene assigned.
- 4-Hydroxydiclofenac [extracellular space] <=> 4-Hydroxydiclofenac [periplasm]. 4-Hydroxydiclofenac diffusion extracellular to periplasm, no gene assigned.
- 4-Hydroxybenzyl Ketoprofen Glucuronide [extracellular space] <=> 4-Hydroxybenzyl Ketoprofen Glucuronide [periplasm]. 4-Hydroxybenzyl Ketoprofen Glucuronide diffusion extracellular to periplasm, no gene assigned.
- 4-Hydroxybenzyl Ketoprofen Glucuronide [periplasm] + H+ [periplasm] => 4-Hydroxybenzyl Ketoprofen Glucuronide [cytosol] + H+ [cytosol]. Glucuronate transport in via proton symport 4-Hydroxybenzyl Ketoprofen Glucuronide, periplasmatic, no gene assigned.
- 4-Hydroxybenzyl Ketoprofen [cytosol] => 4-Hydroxybenzyl Ketoprofen [periplasm]. beta-glucuronidase reaction product export 4-Hydroxybenzyl Ketoprofen, periplasmatic, no gene assigned.
- 4-Hydroxybenzyl Ketoprofen [extracellular space] <=> 4-Hydroxybenzyl Ketoprofen [periplasm]. 4-Hydroxybenzyl Ketoprofen diffusion extracellular to periplasm, no gene assigned.
- 4-Hydroxy Levamisole Glucuronide [extracellular space] <=> 4-Hydroxy Levamisole Glucuronide [periplasm]. 4-Hydroxy Levamisole Glucuronide diffusion extracellular to periplasm, no gene assigned.
- 4-Hydroxy Levamisole Glucuronide [periplasm] + H+ [periplasm] => 4-Hydroxy Levamisole Glucuronide [cytosol] + H+ [cytosol]. Glucuronate transport in via proton symport 4-Hydroxy Levamisole Glucuronide, periplasmatic, no gene assigned.
- 4-Hydroxy Levamisole (M1) [cytosol] => 4-Hydroxy Levamisole (M1) [periplasm]. beta-glucuronidase reaction product export 4-Hydroxy Levamisole (M1), periplasmatic, no gene assigned.
- 4-Hydroxy Levamisole (M1) [extracellular space] <=> 4-Hydroxy Levamisole (M1) [periplasm]. 4-Hydroxy Levamisole (M1) diffusion extracellular to periplasm, no gene assigned.
- 4-Hydroxymethamphetamine Glucuronide [extracellular space] <=> 4-Hydroxymethamphetamine Glucuronide [periplasm]. 4-Hydroxymethamphetamine Glucuronide diffusion extracellular to periplasm, no gene assigned.
- 4-Hydroxymethamphetamine Glucuronide [periplasm] + H+ [periplasm] => 4-Hydroxymethamphetamine Glucuronide [cytosol] + H+ [cytosol]. Glucuronate transport in via proton symport 4-Hydroxymethamphetamine Glucuronide, periplasmatic, no gene assigned.
- 4-Hydroxymethamphetamine [cytosol] => 4-Hydroxymethamphetamine [periplasm]. beta-glucuronidase reaction product export 4-Hydroxymethamphetamine, periplasmatic, no gene assigned.
- 4-Hydroxymethamphetamine [extracellular space] <=> 4-Hydroxymethamphetamine [periplasm]. 4-Hydroxymethamphetamine diffusion extracellular to periplasm, no gene assigned.
- 4-Hydroxypropranolol Glucuronide [extracellular space] <=> 4-Hydroxypropranolol Glucuronide [periplasm]. 4-Hydroxypropranolol Glucuronide diffusion extracellular to periplasm, no gene assigned.
- 4-Hydroxypropranolol Glucuronide [periplasm] + H+ [periplasm] => 4-Hydroxypropranolol Glucuronide [cytosol] + H+ [cytosol]. Glucuronate transport in via proton symport 4-Hydroxypropranolol Glucuronide, periplasmatic, no gene assigned.
- 4-Hydroxypropanolol [cytosol] => 4-Hydroxypropanolol [periplasm]. beta-glucuronidase reaction product export 4-Hydroxypropanolol, periplasmatic, no gene assigned.
- 4-Hydroxypropanolol [extracellular space] <=> 4-Hydroxypropanolol [periplasm]. 4-Hydroxypropanolol diffusion extracellular to periplasm, no gene assigned.
- 4-Hydroxy Triazolam Glucuronide [extracellular space] <=> 4-Hydroxy Triazolam Glucuronide [periplasm]. 4-Hydroxy Triazolam Glucuronide diffusion extracellular to periplasm, no gene assigned.
- 4-Hydroxy Triazolam Glucuronide [periplasm] + H+ [periplasm] => 4-Hydroxy Triazolam Glucuronide [cytosol] + H+ [cytosol]. Glucuronate transport in via proton symport 4-Hydroxy Triazolam Glucuronide, periplasmatic, no gene assigned.
- 4-Hydroxytriazolam [cytosol] => 4-Hydroxytriazolam [periplasm]. beta-glucuronidase reaction product export 4-Hydroxytriazolam, periplasmatic, no gene assigned.
- 4-Hydroxytriazolam [extracellular space] <=> 4-Hydroxytriazolam [periplasm]. 4-Hydroxytriazolam diffusion extracellular to periplasm, no gene assigned.
- 4-Hydroxyvoriconazole Glucuronide [extracellular space] <=> 4-Hydroxyvoriconazole Glucuronide [periplasm]. 4-Hydroxyvoriconazole Glucuronide diffusion extracellular to periplasm, no gene assigned.
- 4-Hydroxyvoriconazole Glucuronide [periplasm] + H+ [periplasm] => 4-Hydroxyvoriconazole Glucuronide [cytosol] + H+ [cytosol]. Glucuronate transport in via proton symport 4-Hydroxyvoriconazole Glucuronide, periplasmatic, no gene assigned.
- 4-Hydroxyvoriconazole [cytosol] => 4-Hydroxyvoriconazole [periplasm]. beta-glucuronidase reaction product export 4-Hydroxyvoriconazole, periplasmatic, no gene assigned.
- 4-Hydroxyvoriconazole [extracellular space] <=> 4-Hydroxyvoriconazole [periplasm]. 4-Hydroxyvoriconazole diffusion extracellular to periplasm, no gene assigned.
- 5-Aminosalicylic Acid (Mesalamine) [extracellular space] <=> 5-Aminosalicylic Acid (Mesalamine) [periplasm]. 5-aminosalicylic acid (Mesalamine) diffusion extracellular to periplasm, no gene assigned.
- 5-Aminosalicylic Acid (Mesalamine) [periplasm] <=> 5-Aminosalicylic Acid (Mesalamine) [cytosol]. 5-aminosalicylic acid permease, periplasmatic, no gene assigned.
- 5-Fluorouracil [extracellular space] <=> 5-Fluorouracil [periplasm]. 5-Fluorouracil diffusion extracellular to periplasm, no gene assigned.
- 5-Fluorouracil [periplasm] <=> 5-Fluorouracil [cytosol]. 5-Fluorouracil transport via Faciliated Diffusion, periplasmatic, no gene assigned.
- 5-Methyltetrahydrofolate [extracellular space] <=> 5-Methyltetrahydrofolate [periplasm]. 5-Methyltetrahydrofolate diffusion extracellular to periplasm, no gene assigned.
- 5-hydroxy-fluvastatin-glucuronide [extracellular space] <=> 5-hydroxy-fluvastatin-glucuronide [periplasm]. 5-hydroxy-fluvastatin-glucuronide diffusion extracellular to periplasm, no gene assigned.
- 5-hydroxy-fluvastatin-glucuronide [periplasm] + H+ [periplasm] => 5-hydroxy-fluvastatin-glucuronide [cytosol] + H+ [cytosol]. Glucuronate transport in via proton symport 5-hydroxy-fluvastatin-glucuronide, periplasmatic, no gene assigned.
- 5-hydroxy-fluvastatin [cytosol] => 5-hydroxy-fluvastatin [periplasm]. beta-glucuronidase reaction product export 5-hydroxy-fluvastatin, periplasmatic, no gene assigned.
- 5-hydroxy-fluvastatin [extracellular space] <=> 5-hydroxy-fluvastatin [periplasm]. 5-hydroxy-fluvastatin diffusion extracellular to periplasm, no gene assigned.
- 5-Hydroxy-Sulfapyridine-O-Glucuronide [extracellular space] <=> 5-Hydroxy-Sulfapyridine-O-Glucuronide [periplasm]. 5-Hydroxy-Sulfapyridine-O-Glucuronide diffusion extracellular to periplasm, no gene assigned.
- 5-Hydroxy-Sulfapyridine-O-Glucuronide [periplasm] + H+ [periplasm] => 5-Hydroxy-Sulfapyridine-O-Glucuronide [cytosol] + H+ [cytosol]. Glucuronate transport in via proton symport 5-Hydroxy-Sulfapyridine-O-Glucuronide, periplasmatic, no gene assigned.
- 5-Hydroxy-Sulfapyridine [cytosol] => 5-Hydroxy-Sulfapyridine [periplasm]. beta-glucuronidase reaction product export 5-Hydroxy-Sulfapyridine, periplasmatic, no gene assigned.
- 5-Hydroxy-Sulfapyridine [extracellular space] <=> 5-Hydroxy-Sulfapyridine [periplasm]. 5-Hydroxy-Sulfapyridine diffusion extracellular to periplasm, no gene assigned.
- 6-beta-OH-gliclazide-glucuronide [extracellular space] <=> 6-beta-OH-gliclazide-glucuronide [periplasm]. 6-beta-OH-gliclazide-glucuronide diffusion extracellular to periplasm, no gene assigned.
- 6-beta-OH-gliclazide-glucuronide [periplasm] + H+ [periplasm] => 6-beta-OH-gliclazide-glucuronide [cytosol] + H+ [cytosol]. Glucuronate transport in via proton symport 6-beta-OH-gliclazide-glucuronide, periplasmatic, no gene assigned.
- 6-beta-OH-gliclazide [cytosol] => 6-beta-OH-gliclazide [periplasm]. beta-glucuronidase reaction product export 6-beta-OH-gliclazide, periplasmatic, no gene assigned.
- 6-beta-OH-gliclazide [extracellular space] <=> 6-beta-OH-gliclazide [periplasm]. 6-beta-OH-gliclazide diffusion extracellular to periplasm, no gene assigned.
- 6-hydroxy-fluvastatin-glucuronide [extracellular space] <=> 6-hydroxy-fluvastatin-glucuronide [periplasm]. 6-hydroxy-fluvastatin-glucuronide diffusion extracellular to periplasm, no gene assigned.
- 6-hydroxy-fluvastatin-glucuronide [periplasm] + H+ [periplasm] => 6-hydroxy-fluvastatin-glucuronide [cytosol] + H+ [cytosol]. Glucuronate transport in via proton symport 6-hydroxy-fluvastatin-glucuronide, periplasmatic, no gene assigned.
- 6-hydroxy-fluvastatin [cytosol] => 6-hydroxy-fluvastatin [periplasm]. beta-glucuronidase reaction product export 6-hydroxy-fluvastatin, periplasmatic, no gene assigned.
- 6-hydroxy-fluvastatin [extracellular space] <=> 6-hydroxy-fluvastatin [periplasm]. 6-hydroxy-fluvastatin diffusion extracellular to periplasm, no gene assigned.
- 7-Aminoclonazepam [extracellular space] <=> 7-Aminoclonazepam [periplasm]. 7-Aminoclonazepam diffusion extracellular to periplasm, no gene assigned.
- 7-beta-OH-gliclazide-glucuronide [extracellular space] <=> 7-beta-OH-gliclazide-glucuronide [periplasm]. 7-beta-OH-gliclazide-glucuronide diffusion extracellular to periplasm, no gene assigned.
- 7-beta-OH-gliclazide-glucuronide [periplasm] + H+ [periplasm] => 7-beta-OH-gliclazide-glucuronide [cytosol] + H+ [cytosol]. Glucuronate transport in via proton symport (in),7-beta-OH-gliclazide-glucuronide, periplasmatic, no gene assigned.
- 7-beta-OH-gliclazide [cytosol] => 7-beta-OH-gliclazide [periplasm]. beta-glucuronidase reaction product export,7-beta-OH-gliclazide, periplasmatic, no gene assigned.
- 7-beta-OH-gliclazide [extracellular space] <=> 7-beta-OH-gliclazide [periplasm]. 7-beta-OH-gliclazide diffusion extracellular to periplasm, no gene assigned.
- 7-Dehydrochenodeoxycholate [extracellular space] <=> 7-Dehydrochenodeoxycholate [periplasm]. 7-Dehydrochenodeoxycholate diffusion extracellular to periplasm, no gene assigned.
- 3alpha,12alpha-Dihydroxy-7-oxo-5beta-cholanate [extracellular space] <=> 3alpha,12alpha-Dihydroxy-7-oxo-5beta-cholanate [periplasm]. 3alpha,12alpha-Dihydroxy-7-oxo-5beta-cholanate diffusion extracellular to periplasm, no gene assigned.
- 3alpha,12alpha-Dihydroxy-7-oxo-5beta-cholanate [periplasm] + H+ [periplasm] <=> 3alpha,12alpha-Dihydroxy-7-oxo-5beta-cholanate [cytosol] + H+ [cytosol]. Bile acid transport, 7-Dehydrocholate, periplasmatic, no gene assigned.
- 7-hydroxy-Efavirenz Glucuronide [extracellular space] <=> 7-hydroxy-Efavirenz Glucuronide [periplasm]. 7-hydroxy-Efavirenz Glucuronide diffusion extracellular to periplasm, no gene assigned.
- 7-hydroxy-Efavirenz Glucuronide [periplasm] + H+ [periplasm] => 7-hydroxy-Efavirenz Glucuronide [cytosol] + H+ [cytosol]. Glucuronate transport in via proton symport 7-hydroxy-Efavirenz Glucuronide, periplasmatic, no gene assigned.
- 7-hydroxy-Efavirenz [cytosol] => 7-hydroxy-Efavirenz [periplasm]. beta-glucuronidase reaction product export 7-hydroxy-Efavirenz, periplasmatic, no gene assigned.
- 7-hydroxy-Efavirenz [extracellular space] <=> 7-hydroxy-Efavirenz [periplasm]. 7-hydroxy-Efavirenz diffusion extracellular to periplasm, no gene assigned.
- 8,14-Dihydroxyefavirenz Glucuronide [extracellular space] <=> 8,14-Dihydroxyefavirenz Glucuronide [periplasm]. 8,14-Dihydroxyefavirenz Glucuronide diffusion extracellular to periplasm, no gene assigned.
- 8,14-Dihydroxyefavirenz Glucuronide [periplasm] + H+ [periplasm] => 8,14-Dihydroxyefavirenz Glucuronide [cytosol] + H+ [cytosol]. Glucuronate transport in via proton symport 8 14-Dihydroxyefavirenz Glucuronide, periplasmatic, no gene assigned.
- 8,14-Dihydroxyefavirenz [cytosol] => 8,14-Dihydroxyefavirenz [periplasm]. beta-glucuronidase reaction product export 8 14-Dihydroxyefavirenz, periplasmatic, no gene assigned.
- 8,14-Dihydroxyefavirenz [extracellular space] <=> 8,14-Dihydroxyefavirenz [periplasm]. 8,14-Dihydroxyefavirenz diffusion extracellular to periplasm, no gene assigned.
- 8-hydroxy-Efavirenz Glucuronide [extracellular space] <=> 8-hydroxy-Efavirenz Glucuronide [periplasm]. 8-hydroxy-Efavirenz Glucuronide diffusion extracellular to periplasm, no gene assigned.
- 8-hydroxy-Efavirenz Glucuronide [periplasm] + H+ [periplasm] => 8-hydroxy-Efavirenz Glucuronide [cytosol] + H+ [cytosol]. Glucuronate transport in via proton symport 8-hydroxy-Efavirenz Glucuronide, periplasmatic, no gene assigned.
- 8-hydroxy-Efavirenz [cytosol] => 8-hydroxy-Efavirenz [periplasm]. beta-glucuronidase reaction product export 8-hydroxy-Efavirenz, periplasmatic, no gene assigned.
- 8-hydroxy-Efavirenz [extracellular space] <=> 8-hydroxy-Efavirenz [periplasm]. 8-hydroxy-Efavirenz diffusion extracellular to periplasm, no gene assigned.
- N-Acetyl-5-Aminosalicylic Acid [cytosol] <=> N-Acetyl-5-Aminosalicylic Acid [periplasm]. N-Acetyl-5-Aminosalicylic Acid permease, periplasmatic, no gene assigned.
- N-Acetyl-5-Aminosalicylic Acid [extracellular space] <=> N-Acetyl-5-Aminosalicylic Acid [periplasm]. N-Acetyl-5-Aminosalicylic Acid diffusion extracellular to periplasm, no gene assigned.
- Acetaldehyde [extracellular space] <=> Acetaldehyde [periplasm]. acetaldehyde diffusion extracellular to periplasm, no gene assigned.
- Acetaldehyde [periplasm] <=> Acetaldehyde [cytosol]. Acetaldehyde Reversible Transport, periplasmatic, no gene assigned.
- N-acetyl-D-glucosamine [extracellular space] <=> N-acetyl-D-glucosamine [periplasm]. N-acetyl-D-glucosamine diffusion extracellular to periplasm, no gene assigned.
- N-acetyl-D-glucosamine [periplasm] + Phosphoenolpyruvate [cytosol] => N-acetyl-D-glucosamine 6-phosphate(2-) [cytosol] + Pyruvate [cytosol]. N-Acetyl-D-glucosamine transport via PEP:Pyr PTS, periplasmatic, no gene assigned.
- N-Acetylisoniazid [cytosol] <=> N-Acetylisoniazid [periplasm]. N-Acetylisoniazid permease, periplasmatic, no gene assigned.
- N-Acetylisoniazid [extracellular space] <=> N-Acetylisoniazid [periplasm]. N-Acetylisoniazid diffusion extracellular to periplasm, no gene assigned.
- Acetaminophen glucuronide [extracellular space] <=> Acetaminophen glucuronide [periplasm]. Acetaminophen glucuronide diffusion extracellular to periplasm, no gene assigned.
- Acetaminophen glucuronide [periplasm] + H+ [periplasm] => Acetaminophen glucuronide [cytosol] + H+ [cytosol]. Glucuronate transport in via proton symport Acetaminophen glucuronide, periplasmatic, no gene assigned.
- Acetaminophen Glucuronide [extracellular space] <=> Acetaminophen Glucuronide [periplasm]. Acetaminophen Glucuronide diffusion extracellular to periplasm, no gene assigned.
- Acetaminophen Glucuronide [periplasm] + H+ [periplasm] => Acetaminophen Glucuronide [cytosol] + H+ [cytosol]. Glucuronate transport in via proton symport Acetaminophen Glucuronide, periplasmatic, no gene assigned.
- acetaminophen/ paracetamol [cytosol] => acetaminophen/ paracetamol [periplasm]. beta-glucuronidase reaction product export Acetaminophen, periplasmatic, no gene assigned.
- acetaminophen/ paracetamol [extracellular space] <=> acetaminophen/ paracetamol [periplasm]. acetaminophen/ paracetamol diffusion extracellular to periplasm, no gene assigned.
- Acetyl 4-Aminobenzoylglycine Glucuronide [extracellular space] <=> Acetyl 4-Aminobenzoylglycine Glucuronide [periplasm]. Acetyl 4-Aminobenzoylglycine Glucuronide diffusion extracellular to periplasm, no gene assigned.
- Acetyl 4-Aminobenzoylglycine Glucuronide [periplasm] + H+ [periplasm] => Acetyl 4-Aminobenzoylglycine Glucuronide [cytosol] + H+ [cytosol]. Glucuronate transport in via proton symport Acetyl 4-Aminobenzoylglycine Glucuronide, periplasmatic, no gene assigned.
- Acetyl 4-Aminobenzoylglycine [cytosol] => Acetyl 4-Aminobenzoylglycine [periplasm]. beta-glucuronidase reaction product export Acetyl 4-Aminobenzoylglycine, periplasmatic, no gene assigned.
- Acetyl 4-Aminobenzoylglycine [extracellular space] <=> Acetyl 4-Aminobenzoylglycine [periplasm]. Acetyl 4-Aminobenzoylglycine diffusion extracellular to periplasm, no gene assigned.
- Acetate [extracellular space] <=> Acetate [periplasm]. acetate diffusion extracellular to periplasm, no gene assigned.
- Acetate [periplasm] <=> Acetate [cytosol]. acetate transporter, periplasmatic, no gene assigned.
- Adenosine [extracellular space] <=> Adenosine [periplasm]. Adenosine diffusion extracellular to periplasm, no gene assigned.
- Adenosine [periplasm] + H+ [periplasm] <=> Adenosine [cytosol] + H+ [cytosol]. Adenosine Transport Cnt3, periplasmatic, no gene assigned.
- Adenosylcobalamin [extracellular space] <=> Adenosylcobalamin [periplasm]. Adenosylcobalamin diffusion extracellular to periplasm, no gene assigned.
- Adenosylcobalamin [periplasm] + ATP [cytosol] + H2O [cytosol] => Adenosylcobalamin [cytosol] + ADP [cytosol] + H+ [cytosol] + phosphate [cytosol]. Adenosylcobalamin transport via ABC system, periplasmatic, no gene assigned.
- Adenosylcobalamin [cytosol] => Adenosylcobalamin [periplasm]. Release of B12 by SIMPle Diffusion, periplasmatic, no gene assigned.
- 2-Oxoglutarate [extracellular space] <=> 2-Oxoglutarate [periplasm]. 2-Oxoglutarate diffusion extracellular to periplasm, no gene assigned.
- 2-Oxoglutarate [periplasm] + H+ [periplasm] <=> 2-Oxoglutarate [cytosol] + H+ [cytosol]. 2-oxoglutarate reversible transport via symport, periplasmatic, no gene assigned.
- L-alanyl-L-aspartate [extracellular space] <=> L-alanyl-L-aspartate [periplasm]. L-alanyl-L-aspartate diffusion extracellular to periplasm, no gene assigned.
- L-alanyl-L-aspartate [periplasm] + ATP [cytosol] + H2O [cytosol] => ADP [cytosol] + L-alanyl-L-aspartate [cytosol] + H+ [cytosol] + phosphate [cytosol]. L-alanyl-L-aspartate transport via ABC system, periplasmatic, no gene assigned.
- L-alanyl-L-glutamine [extracellular space] <=> L-alanyl-L-glutamine [periplasm]. L-alanyl-L-glutamine diffusion extracellular to periplasm, no gene assigned.